Model Exported from COBRA Toolbox (hongzhonglu/yeast_GEM_multi_omics_analysis): N-glycan biosynthesis
Organism: Saccharomyces cerevisiae S288C
11 reactions and 20 genes.

reaction | equation | compartment | EC | gene rule | PMID
alpha 1,2-mannosyltransferase | beta-D-mannosyldiacetylchitobiosyldiphosphodolichol + GDP-alpha-D-mannose + H+ -> alpha-D-mannosyl-beta-D-mannosyldiacetylchitobiosyldiphosphodolichol + GDP | cytoplasm | - | KTR4 [YBR199W] or KTR3 [YBR205W] or KRE2 [YDR483W] or YUR1 [YJL139C] or KTR2 [YKR061W] or KTR5 [YNL029C] or KTR1 [YOR099W] or KTR6 [YPL053C] | -
dolichol kinase | CTP + dolichol + H+ -> CDP + dolichyl phosphate | cytoplasm | - | SEC59 [YMR013C] | -
dolichyl-phosphate D-mannosyltransferase | dolichyl phosphate + GDP-alpha-D-mannose -> dolichyl D-mannosyl phosphate + GDP + H+ | cytoplasm | - | DPM1 [YPR183W] | -
dolichyl-phosphate-mannose--protein mannosyltransferase | dolichyl D-mannosyl phosphate -> dolichyl phosphate + mannan | cytoplasm | - | (PMT2 [YAL023C] and PMT1 [YDL095W]) or PMT5 [YDL093W] or PMT4 [YJR143C] or PMT3 [YOR321W] | -
dolichyl beta-D-glucosyl phosphate:D-Glc-alpha-(1->3)-D-Glc-alpha-(1->3)-D-Man-alpha-(1->2)-D-Man-alpha-(1->2)-D-Man-alpha-(1->3)-[D-Man-alpha-(1->2)-D-Man-alpha-(1->3)-[D-Man-alpha-(1->2)-D-Man-alpha-(1->6)]-D-Man-alpha-(1->6)]-D-Man-beta-(1->4)-D-GlcNAc-beta-(1->4)-D-GlcNAc-diphosphodolichol alpha-1,2-glucosyltransferase | H+ + Dolichyl beta-D-glucosyl phosphate + G10599 <-> dolichyl phosphate + G00008 | cytoplasm | - | DIE2 [YGR227W] | -
Alpha-1,2-mannosyltransferase ALG9 (EC 2.4.1.259) (EC 2.4.1.261) (Asparagine-linked glycosylation protein 9) (Dol-P-Man:Man(6)GlcNAc(2)-PP-Dol alpha-1,2-mannosyltransferase) (Dol-P-Man:Man(8)GlcNAc(2)-PP-Dol alpha-1,2-mannosyltransferase) | dolichyl D-mannosyl phosphate + G10595 <-> dolichyl phosphate + G10596 | cytoplasm | - | ALG9 [YNL219C] | -
Alpha-1,2-mannosyltransferase ALG9 (EC 2.4.1.259) (EC 2.4.1.261) (Asparagine-linked glycosylation protein 9) (Dol-P-Man:Man(6)GlcNAc(2)-PP-Dol alpha-1,2-mannosyltransferase) (Dol-P-Man:Man(8)GlcNAc(2)-PP-Dol alpha-1,2-mannosyltransferase) | dolichyl D-mannosyl phosphate + G10597 <-> dolichyl phosphate + G00007 | cytoplasm | - | ALG9 [YNL219C] | -
dolichyl beta-D-glucosyl phosphate:D-Man-alpha-(1->2)-D-Man-alpha-(1->2)-D-Man-alpha-(1->3)-[D-Man-alpha-(1->2)-D-Man-alpha-(1->3)-[D-Man-alpha-(1->2)-D-Man-alpha-(1->6)]-D-Man-alpha-(1->6)]-D-Man-beta-(1->4)-D-GlcNAc-beta-(1->4)-D-GlcNAc-diphosphodolichol alpha-1,3-glucosyltransferase | H+ + Dolichyl beta-D-glucosyl phosphate + G00007 <-> dolichyl phosphate + G10598 | cytoplasm | - | ALG6 [YOR002W] | -
Initiation-specific alpha-1,6-mannosyltransferase (EC 2.4.1.232) (Outer chain elongation protein 1) | GDP-alpha-D-mannose + G10694 <-> H+ + GDP + G01813 | cytoplasm | - | OCH1 [YGL038C] | -
GDP-mannose:glycolipid 1,2-alpha-D-mannosyltransferase | 2 GDP-alpha-D-mannose + G00005 <-> 2 H+ + 2 GDP + G10526 | cytoplasm | - | ALG11 [YNL048W] | -
GDP-mannose:glycolipid 1,2-alpha-D-mannosyltransferase | 2 GDP-alpha-D-mannose + G10526 <-> 2 H+ + 2 GDP + G00006 | cytoplasm | - | ALG11 [YNL048W] | -